A KEGG organism pathway
Organism: Sphingobium sp. TA15 (Prokaryotes > Bacteria > Alphaproteobacteria > Sphingobium)
Genes are placed on KEGG's reference pathway by orthology. The organism may not use every step.
Only part of this genome's gene assignments is listed here.

Reaction sequence 1 (genes listed for only part of it):
Step 1: D-Erythrose 4-phosphate <=> 4-Phospho-D-erythronate. Reaction R01825.
Step 2: 4-Phospho-D-erythronate <=> 2-Oxo-3-hydroxy-4-phosphobutanoate. Reaction R04210.
Step 3: 2-Oxo-3-hydroxy-4-phosphobutanoate <=> O-Phospho-4-hydroxy-L-threonine. Reaction R05085.
Step 4: O-Phospho-4-hydroxy-L-threonine => 2-Amino-3-oxo-4-phosphonooxybutyrate. O-Phospho-4-hydroxy-L-threonine + NAD+ <=> 2-Amino-3-oxo-4-phosphonooxybutyrate + NADH + H+ (R05681, EC 1.1.1.262). Catalysed by 4-hydroxythreonine-4-phosphate dehydrogenase: pdxA3 (Sj15T_18270).
Step 5: 2-Amino-3-oxo-4-phosphonooxybutyrate => 3-Amino-2-oxopropyl phosphate. 2-Amino-3-oxo-4-phosphonooxybutyrate <=> 3-Amino-2-oxopropyl phosphate + CO2 (R07406, EC 1.1.1.262). Catalysed by 4-hydroxythreonine-4-phosphate dehydrogenase: pdxA3.
Step 6: 3-Amino-2-oxopropyl phosphate => Pyridoxine phosphate. 3-Amino-2-oxopropyl phosphate + 1-Deoxy-D-xylulose 5-phosphate <=> Pyridoxine phosphate + Orthophosphate + 2 H2O (R05838, EC 2.6.99.2). Catalysed by pyridoxine 5-phosphate synthase: pdxJ (Sj15T_32990).
Step 7: Pyridoxine phosphate => Pyridoxal phosphate. Pyridoxine phosphate + Oxygen <=> Hydrogen peroxide + Pyridoxal phosphate (R00278, EC 1.4.3.5). Catalysed by pyridoxamine 5'-phosphate oxidase: pdxH (Sj15T_29120).

Further reactions:
O-Phospho-4-hydroxy-L-threonine => 4-Hydroxy-L-threonine. O-Phospho-4-hydroxy-L-threonine + H2O <=> 4-Hydroxy-L-threonine + Orthophosphate (R05086, EC 4.2.3.1). Catalysed by threonine synthase: thrC (Sj15T_33090).
Pyridoxine <=> Pyridoxal. Pyridoxine + Oxygen <=> Pyridoxal + Hydrogen peroxide (R01711, EC 1.4.3.5). Catalysed by pyridoxamine 5'-phosphate oxidase: pdxH.
Pyridoxamine phosphate => Pyridoxal phosphate. Pyridoxamine phosphate + H2O + Oxygen <=> Pyridoxal phosphate + Ammonia + Hydrogen peroxide (R00277, EC 1.4.3.5). Catalysed by pyridoxamine 5'-phosphate oxidase: pdxH.
Pyridoxamine <=> Pyridoxal. Pyridoxamine + H2O + Oxygen <=> Pyridoxal + Ammonia + Hydrogen peroxide (R01710, EC 1.4.3.5). Catalysed by pyridoxamine 5'-phosphate oxidase: pdxH.

Name of this pathway: Vitamin B6 metabolism - Sphingobium sp. TA15
KEGG pathway spta00750
Class: Metabolism > Metabolism of cofactors and vitamins
